Folate biosynthesis in Corynebacterium jeikeium K411
Subsystem of 306537.10 (emmamglass/PATHGENN), a genome-scale metabolic model of Corynebacterium jeikeium K411. It holds 13 reactions and 15 genes.
The model file names no subsystems; reactions are grouped by the subsystem or pathway that their identifiers have in BiGG, VMH, KEGG or MetaCyc, so a group may be only a fragment of its pathway.
Identifiers like cjk:jk0279 are KEGG genes, often of other species, which seem to stand in for this genome's matching genes.

reaction | equation | compartment | EC | gene rule | PMID
rxn00302_c: Gtp 8,9-Hydrolase | H2O + GTP → Formamidopyrimidine nucleoside triphosphate + H+ | cytosol | 3.5.4.16 | cjk:jk0279 or leq:BCB68_00525 | -
rxn03419_c: Formamidopyrimidine Nucleoside Triphosphate Amidohydrolase | H2O + Formamidopyrimidine nucleoside triphosphate ⇌ 2,5-Diaminopyrimidine nucleoside triphosphate + Formate + H+ | cytosol | 3.5.4.16 | cjk:jk0279 or leq:BCB68_00525 | -
rxn03421_c: 2,5-Diaminopyrimidine Nucleoside Triphosphate Mutase | 2,5-Diaminopyrimidine nucleoside triphosphate ⇌ 2,5-Diamino-6-(5'-triphosphoryl-3',4'-trihydroxy-2'-oxopentyl)- amino-4-oxopyrimidine | cytosol | 3.5.4.16 | cjk:jk0279 or leq:BCB68_00525 | -
rxn03174_c: 2-Amino-4-Hydroxy-6-(Erythro-1,2,3-Trihydroxypropyl) Dihydropteridine Triphosphate Hydrolase | 2,5-Diamino-6-(5'-triphosphoryl-3',4'-trihydroxy-2'-oxopentyl)- amino-4-oxopyrimidine → H2O + 7,8-Dihydroneopterin 3'-triphosphate | cytosol | 3.5.4.16 | cjk:jk0279 or leq:BCB68_00525 | -
rxn03167_c: 2-Amino-4-Hydroxy-6-(Erythro-1,2,3-Trihydroxypropyl) Dihydropteridine Triphosphate Phosphohydrolase (Alkaline Optimum) | 7,8-Dihydroneopterin 3'-triphosphate + 3 H2O → Dihydroneopterin + 3 Phosphate + 2 H+ | cytosol | 3.1.3.1 | bme:BMEII0655 or cjk:jk1287 or llm:llmg_1854 or cjk:jk0107 | -
rxn30368_c: Dihydroneopterin Aldolase | Dihydroneopterin ⇌ Glycolaldehyde + 6-hydroxymethyl dihydropterin | cytosol | 4.1.2.25 | cjk:jk0281 | -
rxn30396_c: 2-amino-4-hydroxy-6-hydroxymethyldihydropteridine diphosphokinase | 6-hydroxymethyl dihydropterin + ATP ⇌ 2-Amino-4-hydroxy-6-hydroxymethyl-7-8-dihydropteridinediphosphate + AMP + 2 H+ | cytosol | 2.7.6.3 | cjk:jk0282 | -
rxn30380_c: (2-amino-4-hydroxy-7,8-dihydropteridin-6-yl)methyl-diphosphate:4-aminobenzoate 2-amino-4-hydroxydihydropteridine-6-methenyltransferase | ABEE + 2-Amino-4-hydroxy-6-hydroxymethyl-7-8-dihydropteridinediphosphate → PPi + Dihydropteroate | cytosol | 2.5.1.15 | cjk:jk0280 | -
rxn19488_c: 7,8-dihydrofolate synthetase | Dihydropteroate + ATP + L-Glutamate → ADP + Phosphate + H+ + Dihydrofolate | cytosol | 6.3.2.12, 6.3.2.17 | cjk:jk0551 | -
rxn30369_c: 2-Amino-4-hydroxy-6-hydroxymethyl-7,8-dihydropteridine:4- | ABEE + 6-hydroxymethyl dihydropterin ⇌ H2O + Dihydropteroate | cytosol | 2.5.1.15 | cjk:jk0280 | -
rxn20499_c: Aminodeoxychorismate Synthase | L-Glutamine + Chorismate ⇌ L-Glutamate + ADC | cytosol | 2.6.1.85 | cjk:jk0031 or cjk:jk0036 or rha:RHA1_ro06665 | -
rxn19071_c: Aminodeoxychorismate Lyase | ADC → ABEE + Pyruvate + H+ | cytosol | 4.1.3.38 | cjk:jk0373 | -
rxn24829_c: Molybdenum Cofactor Biosynthesis Protein 1 | H2O + GTP → 8-amino-2,12,12-trihydroxy-4,4a,5a,6,9,10,11,11a,12,12a-decahydro-[1,3,2]dioxaphosphinino[4',5':5,6]pyrano[3,2-g]pteridine 2-oxide + PPi + H+ | cytosol | 4.1.99.18 | cjk:jk1598 | -

Genes: bme:BMEII0655, cjk:jk1287, llm:llmg_1854, cjk:jk0107, cjk:jk0279, leq:BCB68_00525, cjk:jk0373, cjk:jk0282, cjk:jk0551, cjk:jk0031, cjk:jk0036, rha:RHA1_ro06665, cjk:jk1598, cjk:jk0280, cjk:jk0281